SRR22360815_bin.4 (ParkinsonLab/Chicken_microbiome): Calvin-Benson-Bassham cycle
Organism: an organism or community that the file does not name
6 reactions and 3 genes.

1. D-fructose-1,6-bisphosphate D-glyceraldehyde-3-phosphate-lyase (glycerone-phosphate-forming), EC 4.1.2.13, 4.1.2.7
   D-fructose-1,6-bisphosphate <=> Glycerone-phosphate + Glyceraldehyde3-phosphate  (cytosol)
   Genes: k141_264_338_1264

2. D-glyceraldehyde-3-phosphate aldose-ketose-isomerase, EC 5.3.1.1
   Glyceraldehyde3-phosphate <=> Glycerone-phosphate  (cytosol)
   Genes: k141_90118_1127_1870

3. Sedoheptulose 1,7-bisphosphate D-glyceraldehyde-3-phosphate-lyase, EC 4.1.2.13, 4.1.2.7
   Sedoheptulose 1,7-bisphosphate <=> Glycerone-phosphate + D-Erythrose4-phosphate  (cytosol)
   Genes: k141_264_338_1264

4. D-Fructose 1-phosphate D-glyceraldehyde-3-phosphate-lyase, EC 4.1.2.13, 4.1.2.7
   D-fructose-1-phosphate <=> Glycerone-phosphate + D-Glyceraldehyde  (cytosol)
   Genes: k141_264_338_1264

5. beta-D-fructose-1,6-bisphosphate D-glyceraldehyde-3-phosphate-lyase (glycerone-phosphate-forming), EC 4.1.2.13, 4.1.2.7
   1,6-di-O-phosphonato-beta-D-fructofuranose <=> Glycerone-phosphate + Glyceraldehyde3-phosphate  (cytosol)
   Genes: k141_264_338_1264

6. ATP:3-phospho-D-glycerate 1-phosphotransferase, EC 2.7.2.3
   ATP + 3-Phosphoglycerate <=> ADP + 1,3-Bisphospho-D-glycerate  (cytosol)
   Genes: k141_90118_24_1115

Genes: k141_90118_1127_1870, k141_264_338_1264, k141_90118_24_1115